Beta oxidation of even-chain fatty acids (mitochondrial) in Homo sapiens
Subsystem of blankName (saracardoso/Metabolic_Models), a genome-scale metabolic model of Homo sapiens. It holds 59 reactions and 13 genes.

1. MAR03107, EC 1.3.8.7, 1.3.8.8, 1.3.8.9, 1.3.99.-
   docosanoyl-CoA + FAD -> (2E)-docosenoyl-CoA + FADH2  (mitochondria)
   Genes: ACADVL or ACADL or ACADM or ACAD9

2. MAR03108, EC 4.2.1.17
   (2E)-docosenoyl-CoA + H2O -> 3-hydroxydocosanoyl-CoA  (mitochondria)
   Genes: HADHA and EHHADH and ECHS1

3. MAR03109, EC 1.1.1.35, 1.1.1.211
   3-hydroxydocosanoyl-CoA + NAD+ -> 3-oxodocosanoyl-CoA + H+ + NADH  (mitochondria)
   Genes: HSD17B10 and HADHA and HADH

4. MAR03110, EC 2.3.1.16, 1.1.1.211
   3-oxodocosanoyl-CoA + CoA -> acetyl-CoA + eicosanoyl-CoA  (mitochondria)
   Genes: HADHA and HADHB and ACAA2

5. MAR03111, EC 1.3.8.7, 1.3.8.8, 1.3.8.9, 1.3.99.-
   eicosanoyl-CoA + FAD -> (2E)-eicosenoyl-CoA + FADH2  (mitochondria)
   Genes: ACADVL or ACADL or ACADM or ACAD9

6. MAR03112, EC 4.2.1.17
   (2E)-eicosenoyl-CoA + H2O -> 3-hydroxyeicosanoyl-CoA  (mitochondria)
   Genes: HADHA and EHHADH and ECHS1

7. MAR03113, EC 1.1.1.35, 1.1.1.211
   3-hydroxyeicosanoyl-CoA + NAD+ -> 3-oxoeicosanoyl-CoA + H+ + NADH  (mitochondria)
   Genes: HSD17B10 and HADHA and HADH

8. MAR03114, EC 2.3.1.16, 1.1.1.211
   3-oxoeicosanoyl-CoA + CoA -> acetyl-CoA + stearoyl-CoA  (mitochondria)
   Genes: HADHA and HADHB and ACAA2

9. MAR03115, EC 1.3.8.7, 1.3.8.8, 1.3.8.9, 1.3.99.-
   FAD + stearoyl-CoA -> (2E)-octadecenoyl-CoA + FADH2  (mitochondria)
   Genes: ACADVL or ACADL or ACADM or ACAD9 Closed in the default model.

10. MAR03116, EC 4.2.1.17
   (2E)-octadecenoyl-CoA + H2O -> 3-hydroxyoctadecanoyl-CoA  (mitochondria)
   Genes: HADHA and EHHADH and ECHS1

11. MAR03117, EC 1.1.1.35, 1.1.1.211
   3-hydroxyoctadecanoyl-CoA + NAD+ -> 3-oxooctadecanoyl-CoA + H+ + NADH  (mitochondria)
   Genes: HSD17B10 and HADHA and HADH

12. MAR03118, EC 2.3.1.16, 1.1.1.211
   3-oxooctadecanoyl-CoA + CoA -> acetyl-CoA + palmitoyl-CoA  (mitochondria)
   Genes: HADHA and HADHB and ACAA2

13. MAR03121, EC 1.3.8.7, 1.3.8.8, 1.3.8.9, 1.3.99.-
   FAD + palmitoyl-CoA -> (2E)-hexadecenoyl-CoA + FADH2  (mitochondria)
   Genes: ACADVL or ACADL or ACADM or ACAD9
   Evidence: PMID 13295225, 1540149 Closed in the default model.

14. MAR03122, EC 4.2.1.17
   (2E)-hexadecenoyl-CoA + H2O -> (S)-3-hydroxyhexadecanoyl-CoA  (mitochondria)
   Genes: HADHA and EHHADH and ECHS1
   Evidence: PMID 8012501, 8188243, 1550553

15. MAR03123, EC 1.1.1.35, 1.1.1.211
   (S)-3-hydroxyhexadecanoyl-CoA + NAD+ -> 3-oxopalmitoyl-CoA + H+ + NADH  (mitochondria)
   Genes: HSD17B10 and HADHA and HADH
   Evidence: PMID 10231530, 10329704, 1550553, 1651711, 7150615, 8188243, 8687463, 9553139

16. MAR03125, EC 2.3.1.16, 1.1.1.211
   3-oxopalmitoyl-CoA + CoA -> acetyl-CoA + myristoyl-CoA  (mitochondria)
   Genes: HADHA and HADHB and ACAA2
   Evidence: PMID 10706581, 1121274, 1679347, 3194209, 6378901, 8241273

17. MAR03128, EC 1.3.8.7, 1.3.8.8, 1.3.8.9, 1.3.99.-
   FAD + myristoyl-CoA -> (2E)-tetradecenoyl-CoA + FADH2  (mitochondria)
   Genes: ACADVL or ACADL or ACADM or ACAD9
   Evidence: PMID 13295225, 1540149 Closed in the default model.

18. MAR03129, EC 4.2.1.17
   (2E)-tetradecenoyl-CoA + H2O -> (S)-3-hydroxytetradecanoyl-CoA  (mitochondria)
   Genes: HADHA and EHHADH and ECHS1
   Evidence: PMID 8012501, 8188243, 1550553

19. MAR03130, EC 1.1.1.35, 1.1.1.211
   (S)-3-hydroxytetradecanoyl-CoA + NAD+ -> 3-oxotetradecanoyl-CoA + H+ + NADH  (mitochondria)
   Genes: HSD17B10 and HADHA and HADH
   Evidence: PMID 10231530, 10329704, 1550553, 1651711, 7150615, 8188243, 8687463, 9553139, 1550553

20. MAR03132, EC 2.3.1.16, 1.1.1.211
   3-oxotetradecanoyl-CoA + CoA -> acetyl-CoA + lauroyl-CoA  (mitochondria)
   Genes: HADHA and HADHB and ACAA2
   Evidence: PMID 1121274, 1679347, 3194209, 6378901, 8241273, 1550553

21. MAR03135, EC 1.3.8.7, 1.3.8.8, 1.3.8.9, 1.3.99.-
   FAD + lauroyl-CoA -> (2E)-dodecenoyl-CoA + FADH2  (mitochondria)
   Genes: ACADVL or ACADL or ACADM or ACAD9
   Evidence: PMID 13295225, 1540149 Closed in the default model.

22. MAR03136, EC 4.2.1.17
   (2E)-dodecenoyl-CoA + H2O -> (S)-3-hydroxydodecanoyl-CoA  (mitochondria)
   Genes: HADHA and EHHADH and ECHS1
   Evidence: PMID 8012501, 8188243, 13295248

23. MAR03137, EC 1.1.1.35, 1.1.1.211
   (S)-3-hydroxydodecanoyl-CoA + NAD+ -> 3-oxododecanoyl-CoA + H+ + NADH  (mitochondria)
   Genes: HSD17B10 and HADHA and HADH
   Evidence: PMID 10231530, 10329704, 1550553, 1651711, 7150615, 8188243, 8687463, 9553139, 8687463

24. MAR03139, EC 2.3.1.16, 1.1.1.211
   3-oxododecanoyl-CoA + CoA -> acetyl-CoA + decanoyl-CoA  (mitochondria)
   Genes: HADHA and HADHB and ACAA2
   Evidence: PMID 1121274, 1679347, 3194209, 6378901, 8241273, 1550553

25. MAR03142, EC 1.3.8.7, 1.3.99.-
   decanoyl-CoA + FAD -> (2E)-decenoyl-CoA + FADH2  (mitochondria)
   Genes: ACADM or ACAD9
   Evidence: PMID 13295225, 3597357 Closed in the default model.

26. MAR03143, EC 4.2.1.17
   (2E)-decenoyl-CoA + H2O -> (S)-hydroxydecanoyl-CoA  (mitochondria)
   Genes: HADHA and EHHADH and ECHS1
   Evidence: PMID 8012501, 8188243, 13295248

27. MAR03144, EC 1.1.1.35, 1.1.1.211
   (S)-hydroxydecanoyl-CoA + NAD+ -> 3-oxodecanoyl-CoA + H+ + NADH  (mitochondria)
   Genes: HSD17B10 and HADHA and HADH
   Evidence: PMID 10231530, 10329704, 1550553, 1651711, 7150615, 8188243, 8687463, 9553139, 8687463

28. MAR03146, EC 2.3.1.16, 1.1.1.211
   3-oxodecanoyl-CoA + CoA -> acetyl-CoA + octanoyl-CoA  (mitochondria)
   Genes: HADHA and HADHB and ACAA2
   Evidence: PMID 1121274, 1679347, 3194209, 6378901, 8241273, 1550553

29. MAR03149, EC 1.3.8.7, 1.3.99.-
   FAD + octanoyl-CoA -> (2E)-octenoyl-CoA + FADH2  (mitochondria)
   Genes: ACADM or ACAD9
   Evidence: PMID 13295225, 3597357 Closed in the default model.

30. MAR03150, EC 4.2.1.17
   (2E)-octenoyl-CoA + H2O -> (S)-hydroxyoctanoyl-CoA  (mitochondria)
   Genes: HADHA and EHHADH and ECHS1
   Evidence: PMID 8012501, 8188243, 13295248

31. MAR03151, EC 1.1.1.35, 1.1.1.211
   (S)-hydroxyoctanoyl-CoA + NAD+ -> 3-oxooctanoyl-CoA + H+ + NADH  (mitochondria)
   Genes: HSD17B10 and HADHA and HADH
   Evidence: PMID 10231530, 10329704, 1550553, 1651711, 7150615, 8188243, 8687463, 9553139, 8687463

32. MAR03153, EC 2.3.1.16, 1.1.1.211
   3-oxooctanoyl-CoA + CoA -> acetyl-CoA + hexanoyl-CoA  (mitochondria)
   Genes: HADHA and HADHB and ACAA2
   Evidence: PMID 1121274, 1679347, 3194209, 6378901, 8241273, 1550553

33. MAR03156, EC 1.3.8.5
   FAD + hexanoyl-CoA -> (2E)-hexenoyl-CoA + FADH2  (mitochondria)
   Genes: ACADSB
   Evidence: PMID 13295225, 3597357

34. MAR03157, EC 4.2.1.17
   (2E)-hexenoyl-CoA + H2O -> (S)-hydroxyhexanoyl-CoA  (mitochondria)
   Genes: HADHA and EHHADH and ECHS1
   Evidence: PMID 8012501, 8188243, 13295248

35. MAR03158, EC 1.1.1.35, 1.1.1.211
   (S)-hydroxyhexanoyl-CoA + NAD+ -> 3-oxohexanoyl-CoA + H+ + NADH  (mitochondria)
   Genes: HSD17B10 and HADHA and HADH
   Evidence: PMID 10231530, 10329704, 1550553, 1651711, 7150615, 8188243, 8687463, 9553139, 8687463

36. MAR03160, EC 2.3.1.16, 1.1.1.211
   3-oxohexanoyl-CoA + CoA -> acetyl-CoA + butyryl-CoA  (mitochondria)
   Genes: HADHA and HADHB and ACAA2
   Evidence: PMID 10806397, 1121274, 1679347, 1735445, 1979337, 2048733, 3194209, 6378901, 8241273, 1550553

37. MAR03398, EC 4.2.1.17, 1.1.1.35, 1.1.1.211, 1.3.8.7, 1.3.8.8, 1.3.8.9, 2.3.1.16
   (9E)-tetradecenoyl-CoA + 6 CoA + 5 FAD + 6 H2O + 6 NAD+ -> 7 acetyl-CoA + 5 FADH2 + 6 H+ + 6 NADH  (mitochondria)
   Genes: ACAA1 or HSD17B10 or ACADVL or HADHA or ACADL or ACADM or ECHS1 or HADHB or HADH or ACAA2 or ACAD9

38. MAR03406, EC 4.2.1.17, 1.1.1.35, 1.1.1.211, 1.3.8.7, 1.3.8.8, 1.3.8.9, 2.3.1.16
   (13Z)-octadecenoyl-CoA + 8 CoA + 7 FAD + 8 H2O + 8 NAD+ -> 9 acetyl-CoA + 7 FADH2 + 8 H+ + 8 NADH  (mitochondria)
   Genes: ACAA1 or HSD17B10 or ACADVL or HADHA or ACADL or ACADM or ECHS1 or HADHB or HADH or ACAA2 or ACAD9

39. MAR03407, EC 4.2.1.17, 1.1.1.35, 1.1.1.211, 1.3.8.7, 1.3.8.8, 1.3.8.9, 2.3.1.16
   (9E)-octadecenoyl-CoA + 8 CoA + 7 FAD + 8 H2O + 8 NAD+ -> 9 acetyl-CoA + 7 FADH2 + 8 H+ + 8 NADH  (mitochondria)
   Genes: ACAA1 or HSD17B10 or ACADVL or HADHA or ACADL or ACADM or ECHS1 or HADHB or HADH or ACAA2 or ACAD9

40. MAR03408, EC 4.2.1.17, 1.1.1.35, 1.1.1.211, 1.3.8.7, 1.3.8.8, 1.3.8.9, 2.3.1.16
   (7Z)-octadecenoyl-CoA + 8 CoA + 7 FAD + 8 H2O + 8 NAD+ -> 9 acetyl-CoA + 7 FADH2 + 8 H+ + 8 NADH  (mitochondria)
   Genes: ACAA1 or HSD17B10 or ACADVL or HADHA or ACADL or ACADM or ECHS1 or HADHB or HADH or ACAA2 or ACAD9

41. MAR03409, EC 4.2.1.17, 1.1.1.35, 1.1.1.211, 1.3.8.7, 1.3.8.8, 1.3.8.9, 2.3.1.16
   (6Z,9Z)-octadecadienoyl-CoA + 8 CoA + 6 FAD + 8 H2O + 8 NAD+ -> 9 acetyl-CoA + 6 FADH2 + 8 H+ + 8 NADH  (mitochondria)
   Genes: ACAA1 or HSD17B10 or ACADVL or HADHA or ACADL or ACADM or ECHS1 or HADHB or HADH or ACAA2 or ACAD9 Closed in the default model.

42. MAR03411, EC 4.2.1.17, 1.1.1.35, 1.1.1.211, 1.3.8.7, 1.3.8.8, 1.3.8.9, 2.3.1.16
   9-eicosenoyl-CoA + 9 CoA + 8 FAD + 9 H2O + 9 NAD+ -> 10 acetyl-CoA + 8 FADH2 + 9 H+ + 9 NADH  (mitochondria)
   Genes: ACAA1 or HSD17B10 or ACADVL or HADHA or ACADL or ACADM or ECHS1 or HADHB or HADH or ACAA2 or ACAD9

43. MAR03413, EC 4.2.1.17, 1.1.1.35, 1.1.1.211, 1.3.8.7, 1.3.8.8, 1.3.8.9, 2.3.1.16
   (8Z,11Z)-eicosadienoyl-CoA + 9 CoA + 7 FAD + 9 H2O + 9 NAD+ -> 10 acetyl-CoA + 7 FADH2 + 9 H+ + 9 NADH  (mitochondria)
   Genes: ACAA1 or HSD17B10 or ACADVL or HADHA or ACADL or ACADM or ECHS1 or HADHB or HADH or ACAA2 or ACAD9

44. MAR03414, EC 4.2.1.17, 1.1.1.35, 1.1.1.211, 1.3.8.7, 1.3.8.8, 1.3.8.9, 2.3.1.16
   (5Z,8Z,11Z)-eicosatrienoyl-CoA + 9 CoA + 6 FAD + 9 H2O + 9 NAD+ -> 10 acetyl-CoA + 6 FADH2 + 9 H+ + 9 NADH  (mitochondria)
   Genes: ACAA1 or HSD17B10 or ACADVL or HADHA or ACADL or ACADM or ECHS1 or HADHB or HADH or ACAA2 or ACAD9

45. MAR03416, EC 4.2.1.17, 1.1.1.35, 1.1.1.211, 1.3.8.7, 1.3.8.8, 1.3.8.9, 2.3.1.16
   (11Z)-docosenoyl-CoA + 10 CoA + 9 FAD + 10 H2O + 10 NAD+ -> 11 acetyl-CoA + 9 FADH2 + 10 H+ + 10 NADH  (mitochondria)
   Genes: ACAA1 or HSD17B10 or ACADVL or HADHA or ACADL or ACADM or ECHS1 or HADHB or HADH or ACAA2 or ACAD9

46. MAR03421, EC 4.2.1.17, 1.1.1.35, 1.1.1.211, 1.3.8.7, 1.3.8.8, 1.3.8.9, 2.3.1.16
   (7Z,10Z,13Z,16Z)-docosatetraenoyl-CoA + 10 CoA + 6 FAD + 10 H2O + 10 NAD+ -> 11 acetyl-CoA + 6 FADH2 + 10 H+ + 10 NADH  (mitochondria)
   Genes: ACAA1 or HSD17B10 or ACADVL or HADHA or ACADL or ACADM or ECHS1 or HADHB or HADH or ACAA2 or ACAD9 Closed in the default model.

47. MAR03422, EC 4.2.1.17, 1.1.1.35, 1.1.1.211, 1.3.8.7, 1.3.8.8, 1.3.8.9, 2.3.1.16
   (4Z,7Z,10Z,13Z,16Z)-docosapentaenoyl-CoA + 10 CoA + 5 FAD + 10 H2O + 10 NAD+ -> 11 acetyl-CoA + 5 FADH2 + 10 H+ + 10 NADH  (mitochondria)
   Genes: ACAA1 or HSD17B10 or ACADVL or HADHA or ACADL or ACADM or ECHS1 or HADHB or HADH or ACAA2 or ACAD9 Closed in the default model.

48. MAR03423, EC 4.2.1.17, 1.1.1.35, 1.1.1.211, 1.3.8.7, 1.3.8.8, 1.3.8.9, 2.3.1.16
   (11Z,14Z)-eicosadienoyl-CoA + 9 CoA + 7 FAD + 9 H2O + 9 NAD+ -> 10 acetyl-CoA + 7 FADH2 + 9 H+ + 9 NADH  (mitochondria)
   Genes: ACAA1 or HSD17B10 or ACADVL or HADHA or ACADL or ACADM or ECHS1 or HADHB or HADH or ACAA2 or ACAD9

49. MAR03424, EC 4.2.1.17, 1.1.1.35, 1.1.1.211, 1.3.8.7, 1.3.8.8, 1.3.8.9, 2.3.1.16
   (13Z,16Z)-docosadienoyl-CoA + 10 CoA + 8 FAD + 10 H2O + 10 NAD+ -> 11 acetyl-CoA + 8 FADH2 + 10 H+ + 10 NADH  (mitochondria)
   Genes: ACAA1 or HSD17B10 or ACADVL or HADHA or ACADL or ACADM or ECHS1 or HADHB or HADH or ACAA2 or ACAD9

50. MAR03425, EC 4.2.1.17, 1.1.1.35, 1.1.1.211, 1.3.8.7, 1.3.8.8, 1.3.8.9, 2.3.1.16
   10,13,16-docosatrienoyl-CoA + 10 CoA + 7 FAD + 10 H2O + 10 NAD+ -> 11 acetyl-CoA + 7 FADH2 + 10 H+ + 10 NADH  (mitochondria)
   Genes: ACAA1 or HSD17B10 or ACADVL or HADHA or ACADL or ACADM or ECHS1 or HADHB or HADH or ACAA2 or ACAD9

51. MAR03426, EC 4.2.1.17, 1.1.1.35, 1.1.1.211, 1.3.8.7, 1.3.8.8, 1.3.8.9, 2.3.1.16
   8 CoA + 5 FAD + 8 H2O + linolenoyl-CoA + 8 NAD+ -> 9 acetyl-CoA + 5 FADH2 + 8 H+ + 8 NADH  (mitochondria)
   Genes: ACAA1 or HSD17B10 or ACADVL or HADHA or ACADL or ACADM or ECHS1 or HADHB or HADH or ACAA2 or ACAD9 Closed in the default model.

52. MAR09719, EC 4.2.1.17, 1.1.1.35, 1.1.1.211, 1.3.8.7, 1.3.8.8, 1.3.8.9, 2.3.1.16
   (6Z,9Z,12Z,15Z)-octadecatetraenoyl-CoA + 8 CoA + 4 FAD + 8 H2O + 8 NAD+ -> 9 acetyl-CoA + 4 FADH2 + 8 H+ + 8 NADH  (mitochondria)
   Genes: ACAA1 or HSD17B10 or ACADVL or HADHA or ACADL or ACADM or ECHS1 or HADHB or HADH or ACAA2 or ACAD9 Closed in the default model.

53. MAR03427, EC 4.2.1.17, 1.1.1.35, 1.1.1.211, 1.3.8.7, 1.3.8.8, 1.3.8.9, 2.3.1.16
   (8Z,11Z,14Z,17Z)-eicosatetraenoyl-CoA + 9 CoA + 5 FAD + 9 H2O + 9 NAD+ -> 10 acetyl-CoA + 5 FADH2 + 9 H+ + 9 NADH  (mitochondria)
   Genes: ACAA1 or HSD17B10 or ACADVL or HADHA or ACADL or ACADM or ECHS1 or HADHB or HADH or ACAA2 or ACAD9 Closed in the default model.

54. MAR03428, EC 4.2.1.17, 1.1.1.35, 1.1.1.211, 1.3.8.7, 1.3.8.8, 1.3.8.9, 2.3.1.16
   (5Z,8Z,11Z,14Z,17Z)-eicosapentaenoyl-CoA + 9 CoA + 4 FAD + 9 H2O + 9 NAD+ -> 10 acetyl-CoA + 4 FADH2 + 9 H+ + 9 NADH  (mitochondria)
   Genes: ACAA1 or HSD17B10 or ACADVL or HADHA or ACADL or ACADM or ECHS1 or HADHB or HADH or ACAA2 or ACAD9 Closed in the default model.

55. MAR03429, EC 4.2.1.17, 1.1.1.35, 1.1.1.211, 1.3.8.7, 1.3.8.8, 1.3.8.9, 2.3.1.16
   (7Z,10Z,13Z,16Z,19Z)-docosapentaenoyl-CoA + 10 CoA + 5 FAD + 10 H2O + 10 NAD+ -> 11 acetyl-CoA + 5 FADH2 + 10 H+ + 10 NADH  (mitochondria)
   Genes: ACAA1 or HSD17B10 or ACADVL or HADHA or ACADL or ACADM or ECHS1 or HADHB or HADH or ACAA2 or ACAD9

56. MAR03430, EC 4.2.1.17, 1.1.1.35, 1.1.1.211, 1.3.8.7, 1.3.8.8, 1.3.8.9, 2.3.1.16
   (4Z,7Z,10Z,13Z,16Z,19Z)-docosahexaenoyl-CoA + 10 CoA + 4 FAD + 10 H2O + 10 NAD+ -> 11 acetyl-CoA + 4 FADH2 + 10 H+ + 10 NADH  (mitochondria)
   Genes: ACAA1 or HSD17B10 or ACADVL or HADHA or ACADL or ACADM or ECHS1 or HADHB or HADH or ACAA2 or ACAD9 Closed in the default model.

57. MAR03431, EC 4.2.1.17, 1.1.1.35, 1.1.1.211, 1.3.8.7, 1.3.8.8, 1.3.8.9, 2.3.1.16
   (11Z,14Z,17Z)-eicosatrienoyl-CoA + 9 CoA + 6 FAD + 9 H2O + 9 NAD+ -> 10 acetyl-CoA + 6 FADH2 + 9 H+ + 9 NADH  (mitochondria)
   Genes: ACAA1 or HSD17B10 or ACADVL or HADHA or ACADL or ACADM or ECHS1 or HADHB or HADH or ACAA2 or ACAD9

58. MAR03432, EC 4.2.1.17, 1.1.1.35, 1.1.1.211, 1.3.8.7, 1.3.8.8, 1.3.8.9, 2.3.1.16
   13,16,19-docosatrienoyl-CoA + 10 CoA + 7 FAD + 10 H2O + 10 NAD+ -> 11 acetyl-CoA + 7 FADH2 + 10 H+ + 10 NADH  (mitochondria)
   Genes: ACAA1 or HSD17B10 or ACADVL or HADHA or ACADL or ACADM or ECHS1 or HADHB or HADH or ACAA2 or ACAD9

59. MAR03433, EC 4.2.1.17, 1.1.1.35, 1.1.1.211, 1.3.8.7, 1.3.8.8, 1.3.8.9, 2.3.1.16
   10,13,16,19-docosatetraenoyl-CoA + 10 CoA + 6 FAD + 10 H2O + 10 NAD+ -> 11 acetyl-CoA + 6 FADH2 + 10 H+ + 10 NADH  (mitochondria)
   Genes: ACAA1 or HSD17B10 or ACADVL or HADHA or ACADL or ACADM or ECHS1 or HADHB or HADH or ACAA2 or ACAD9

Genes: ACADVL, ACADL, ACADM, ACAD9, HADHA, EHHADH, ECHS1, HSD17B10, HADH, HADHB, ACAA2, ACADSB, ACAA1